AGORA2 Bifidobacterium asteroides PRL2011: Purine catabolism
Organism: Bifidobacterium asteroides PRL2011
3 reactions and 9 genes.

reaction | equation | compartment | EC | gene rule | PMID
5aizc decarboxylase | 5-amino-1-(5-phospho-D-ribosyl)imidazole-4-carboxylate + H+ => 5-amino-1-(5-phospho-D-ribosyl)imidazole + CO2 | cytosol | 4.1.1.21 | (BAST_RS05960 and BAST_RS05955) or BAST_RS05955 or BAST_RS05960 | -
adenosine hydrolase | Adenosine + H2O => Adenine + D-ribose | cytosol | 3.2.2.8 | BAST_RS08130 or BAST_RS02275 or BAST_RS05285 or BAST_RS08355 or BAST_RS06035 | -
Xanthine phosphoribosyltransferase, reversible | Diphosphate + Xanthosine 5-phosphate <=> 5-Phospho-alpha-D-ribose 1-diphosphate + Xanthine | cytosol | 2.4.2.22, 2.4.2.8 | BAST_RS06345 or BAST_RS04660 | -